A KEGG organism pathway
Organism: Prunus dulcis (almond) (Eukaryotes > Plants > Eudicots > Rose family)
Projected from a reference pathway through KEGG orthologs, so not all of it need apply to this organism.
Only part of this genome's gene assignments is listed here. (part 12 of 13)

Further reactions
- CDP-diacylglycerol <=> Phosphatidylglycerophosphate. CDP-diacylglycerol + sn-Glycerol 3-phosphate <=> CMP + Phosphatidylglycerophosphate (R01801, EC 2.7.8.5). Catalysed by CDP-diacylglycerol---glycerol-3-phosphate 3-phosphatidyltransferase: 117617040.
- Phosphatidylglycerophosphate <=> Phosphatidylglycerol. Phosphatidylglycerophosphate + H2O <=> Phosphatidylglycerol + Orthophosphate (R02029, EC 3.1.3.27). Catalysed by phosphatidylglycerophosphatase: 117622222.
- CDP-diacylglycerol + Phosphatidylglycerol <=> Cardiolipin. Phosphatidylglycerol + CDP-diacylglycerol <=> Cardiolipin + CMP (R02030, EC 2.7.8.41). Catalysed by cardiolipin synthase (CMP-forming): 117623740.
- D-Glucose 6-phosphate <=> D-Glucose. ATP + D-Glucose <=> ADP + D-Glucose 6-phosphate (R00299, EC 2.7.1.1). Catalysed by hexokinase: 117615931, 117621533, 117624487, 117633717.
- D-Glucose 6-phosphate <=> D-Fructose 6-phosphate (R00771, EC 5.3.1.9). Catalysed by glucose-6-phosphate isomerase: 117625876, 117638374.
- D-Glucose 6-phosphate <=> 1D-myo-Inositol 3-phosphate (R07324, EC 5.5.1.4). Catalysed by myo-inositol-1-phosphate synthase: 117629838.
- Lactosylceramide <=> Glucosylceramide. Lactosylceramide + H2O <=> Glucosylceramide + D-Galactose (R03355, EC 3.2.1.23). Catalysed by beta-galactosidase: 117613041, 117617643, 117617755; beta-galactosidase: 117621524.
- Lactosylceramide sulfate <=> Gangliotriaosylceramide-II3 sulfate. Gangliotriaosylceramide-II3 sulfate + H2O <=> Lactosylceramide sulfate + N-Acetyl-D-galactosamine (R12963, EC 3.2.1.52). Catalysed by hexosaminidase: 117619323, 117619481.
- Glutathione <=> Cys-Gly. Glutathione + H2O <=> Cys-Gly + L-Glutamate (R00494, EC 3.4.19.13). Catalysed by gamma-glutamyltranspeptidase / glutathione hydrolase / leukotriene-C4 hydrolase: 117631316, 117633864.
- Cys-Gly <=> Glycine + L-Cysteine. Cys-Gly + H2O <=> L-Cysteine + Glycine (R00899, EC 3.4.11.1, 3.4.11.2). Catalysed by leucyl aminopeptidase: 117633457; aminopeptidase N: 117627233.
- Glutathione <=> (5-L-Glutamyl)-L-amino acid. Glutathione + L-Amino acid <=> Cys-Gly + (5-L-Glutamyl)-L-amino acid (R01262, EC 2.3.2.2). Catalysed by gamma-glutamyltranspeptidase / glutathione hydrolase / leukotriene-C4 hydrolase: 117631316, 117633864.
- (5-L-Glutamyl)-L-amino acid <=> 5-Oxoproline. (5-L-Glutamyl)-L-amino acid <=> 5-Oxoproline + L-Amino acid (R03749, EC 4.3.2.9). Catalysed by gamma-glutamylcyclotransferase, plant: 117621777, 117638595.
- Glutathione <=> R-S-Glutathione. RX + Glutathione <=> Halide + R-S-Glutathione (R03522, EC 2.5.1.18). Catalysed by glutathione S-transferase: 117612137, 117612260, 117612261, 117612262, 117612263, 117612266, 117612267, 117612268, 117612603, 117613854, 117614587, 117615221, 117615938, 117616185, 117617041, 117617104, 117618591, 117618601, 117618610, 117618617, 117618625, 117618719, 117618851, 117620331, 117620579, 117620651, 117622133, 117622403, 117622721, 117622722, 117622967, 117623903, 117624816, 117624919, 117625272, 117626284, 117626285, 117626288, 117626289, 117626290, 117626291, 117626292, 117626294, 117627026, 117627027, 117627156, 117627195, 117628281, 117628298, 117628633, 117628652, 117628717, 117630521, 117631416, 117631460, 117632714, 117636911, 117638689; glutathione dehydrogenase/transferase: 117619943, 117622957.
- R-S-Glutathione <=> R-S-Cysteinylglycine. R-S-Glutathione + H2O <=> R-S-Cysteinylglycine + L-Glutamate (R03916, EC 2.3.2.2). Catalysed by gamma-glutamyltranspeptidase / glutathione hydrolase / leukotriene-C4 hydrolase: 117631316, 117633864.
- R-S-Cysteinylglycine <=> S-Substituted L-cysteine. R-S-Cysteinylglycine + H2O <=> S-Substituted L-cysteine + Glycine (R04951, EC 3.4.11.1, 3.4.11.2). Catalysed by leucyl aminopeptidase: 117633457; aminopeptidase N: 117627233.
- Glutathione disulfide <=> Glutathione. 2 Glutathione + NADP+ <=> Glutathione disulfide + NADPH + H+ (R00115, EC 1.8.1.7). Catalysed by glutathione reductase (NADPH): 117616721, 117637495.
- Glutathione disulfide <=> Glutathione. Hydrogen peroxide + 2 Glutathione <=> Glutathione disulfide + 2 H2O (R00274, EC 1.11.1.9). Catalysed by glutathione peroxidase: 117615288, 117627149, 117628171, 117628547, 117629406, 117630315.
- Glutathione disulfide <=> Glutathione. 2 Glutathione + ROOH <=> Glutathione disulfide + H2O + ROH (R12578, EC 1.11.1.27). Catalysed by peroxiredoxin 6: 117614981, 117627585.
- Paragloboside <=> IV4Gala-nLc4-Cer. UDP-D-galactose + Paragloboside <=> UDP + IV4Gala-nLc4-Cer (R11375, EC 2.4.1.228). Catalysed by lactosylceramide 4-alpha-galactosyltransferase: 117625067, 117630533, 117633120.
- Dolichyl diphosphate <=> Dolichyl phosphate. Dolichyl diphosphate + H2O <=> Dolichyl phosphate + Orthophosphate (R01004, EC 3.6.1.43). Catalysed by dolichyldiphosphatase: 117633258.
- Peptide <=> L-Proline. Peptide + H2O <=> L-Proline + Peptide (R00135, EC 3.4.11.5). Catalysed by proline iminopeptidase: 117612105.
- Pyridoxal <=> Pyridoxal phosphate. Pyridoxal phosphate + H2O <=> Pyridoxal + Orthophosphate (R00173, EC 3.1.3.74). Catalysed by pyridoxal phosphate phosphatase PHOSPHO2: 117616303, 117622574, 117622576, 117634815.
- P1,P3-Bis(5'-adenosyl) triphosphate <=> ADP. P1,P3-Bis(5'-adenosyl) triphosphate + H2O <=> ADP + AMP (R00187, EC 3.6.1.29). Catalysed by bis(5'-adenosyl)-triphosphatase: 117631602.
- L-Asparagine <=> L-Aspartate. L-Asparagine + H2O <=> L-Aspartate + Ammonia (R00485, EC 3.5.1.1). Catalysed by L-asparaginase / beta-aspartyl-peptidase: 117615347, 117627623, 117627696.
- Formamide <=> Ammonia. Formamide + H2O <=> Formate + Ammonia (R00524, EC 3.5.1.49). Catalysed by formamidase: 117631949.
- L-Asparagine <=> L-Aspartate. ATP + L-Aspartate + L-Glutamine + H2O <=> AMP + Diphosphate + L-Asparagine + L-Glutamate (R00578, EC 6.3.5.4). Catalysed by asparagine synthase (glutamine-hydrolysing): 117629739, 117631133.
- ITP <=> IDP. ITP + H2O <=> IDP + Orthophosphate (R00719, EC 3.6.1.5). Catalysed by apyrase: 117613040, 117632593; apyrase: 117634425.
- IDP <=> IMP. IDP + H2O <=> IMP + Orthophosphate (R00961, EC 3.6.1.5). Catalysed by apyrase: 117613040, 117632593; apyrase: 117634425.
- ITP <=> IMP. ITP + H2O <=> IMP + Diphosphate (R00720, EC 3.6.1.66). Catalysed by XTP/dITP diphosphohydrolase: 117615008, 117616212.
- ITP <=> IDP. ATP + IDP <=> ADP + ITP (R00722, EC 2.7.4.6). Catalysed by nucleoside-diphosphate kinase: 117617311, 117627636.
- Ethanol <=> Acetaldehyde. Ethanol + NADP+ <=> Acetaldehyde + NADPH + H+ (R00746, EC 1.1.1.2). Catalysed by alcohol dehydrogenase (NADP+): 117630955, 117631179, 117631180, 117631183, 117631821, 117634812.
- Ethanol <=> Acetaldehyde. Ethanol + NAD+ <=> Acetaldehyde + NADH + H+ (R00754, EC 1.1.1.1). Catalysed by alcohol dehydrogenase: 117627483, 117627849; S-(hydroxymethyl)glutathione dehydrogenase / alcohol dehydrogenase: 117618476, 117636152, 117636442, 117636594; alcohol dehydrogenase class-P: 117627483, 117627849, 117612246, 117636293, 117637892, 117637893, 117638868, 117638869.
- 2-(alpha-Hydroxyethyl)thiamine diphosphate <=> Acetaldehyde. Acetaldehyde + Thiamin diphosphate <=> 2-(alpha-Hydroxyethyl)thiamine diphosphate (R00755, EC 4.1.1.1). Catalysed by pyruvate decarboxylase: 117624410, 117628535, 117631283, 117632782.
- Sucrose 6'-phosphate <=> UDP-glucose. UDP-glucose + D-Fructose 6-phosphate <=> UDP + Sucrose 6'-phosphate (R00766, EC 2.4.1.14). Catalysed by sucrose-phosphate synthase: 117614681, 117615054, 117633910, 117637877.
- D-Sorbitol <=> D-Fructose. D-Sorbitol + NAD+ <=> D-Fructose + NADH + H+ (R00875, EC 1.1.1.14). Catalysed by L-iditol 2-dehydrogenase: 117617602, 117626082, 117636480, 117636481.
- Dolichyl phosphate D-mannose <=> GDP-mannose + Dolichyl phosphate. GDP-mannose + Dolichyl phosphate <=> GDP + Dolichyl phosphate D-mannose (R01009, EC 2.4.1.83). Catalysed by dolichol-phosphate mannosyltransferase: 117628504; dolichol phosphate-mannose biosynthesis regulatory protein: 117628135; dolichol-phosphate mannosyltransferase subunit 3: 117612295.
- D-Ribose <=> D-Ribose 5-phosphate. ATP + D-Ribose <=> ADP + D-Ribose 5-phosphate (R01051, EC 2.7.1.15). Catalysed by ribokinase: 117624592.
- ADP-ribose <=> D-Ribose 5-phosphate. ADP-ribose + H2O <=> AMP + D-Ribose 5-phosphate (R01054, EC 3.6.1.13, 3.6.1.53). Catalysed by manganese-dependent ADP-ribose/CDP-alcohol diphosphatase: 117627823; ADP-ribose/FAD diphosphatase: 117633436.
- L-Asparagine <=> 3-Cyano-L-alanine. L-Asparagine <=> 3-Cyano-L-alanine + H2O (R01267, EC 3.5.5.4, 4.2.1.65). Catalysed by beta-cyano-L-alanine hydratase/nitrilase: 117631340, 117633648.
- Nicotinamide-beta-riboside <=> Nicotinamide. Nicotinamide-beta-riboside + H2O <=> Nicotinamide + D-Ribose (R01273, EC 3.2.2.3). Catalysed by uridine nucleosidase: 117633733, 117634637.
- 2-Oxosuccinamate <=> Oxaloacetate. 2-Oxosuccinamate + H2O <=> Oxaloacetate + Ammonia (R00348, EC 3.5.1.3). Catalysed by omega-amidase: 117614083, 117622537, 117623453.
- Acyl-[acyl-carrier protein] <=> trans-2,3-Dehydroacyl-[acyl-carrier protein]. Acyl-[acyl-carrier protein] + NADP+ <=> trans-2,3-Dehydroacyl-[acyl-carrier protein] + NADPH + H+ (R01404, EC 1.3.1.10, 1.3.1.-). Catalysed by enoyl-[acyl-carrier protein] reductase I: 117631036, 117634715; mitochondrial enoyl-[acyl-carrier protein] reductase / trans-2-enoyl-CoA reductase: 117630107.
- 1,4-beta-D-Xylan <=> D-Xylose. D-Xylose + 1,4-beta-D-Xylan <=> 1,4-beta-D-Xylan + H2O (R01433, EC 3.2.1.37). Catalysed by xylan 1,4-beta-xylosidase: 117614706, 117623998, 117637271.
- D-Xylose <=> D-Xylulose (R01432, EC 5.3.1.5). Catalysed by xylose isomerase: 117612694, 117634738.
- alpha-D-Xylose 1-phosphate <=> UDP-D-xylose. UTP + alpha-D-Xylose 1-phosphate <=> Diphosphate + UDP-D-xylose (R01471, EC 2.7.7.64). Catalysed by UDP-sugar pyrophosphorylase: 117614229.
- Deoxycytidine <=> dCMP. dCMP + H2O <=> Deoxycytidine + Orthophosphate (R01664, EC 3.1.3.5, 3.1.3.89). Catalysed by 5'/3'-nucleotidase: 117615607, 117623170, 117633858; 5'-deoxynucleotidase: 117627404, 117637391.
- Butanoic acid <=> Butanoyl-CoA. ATP + Butanoic acid + CoA <=> AMP + Diphosphate + Butanoyl-CoA (R01176, EC 6.2.1.2). Catalysed by acetate/butyrate---CoA ligase: 117632361.
- Pyridoxal <=> Pyridoxine. Pyridoxine + NADP+ <=> Pyridoxal + NADPH + H+ (R01708, EC 1.1.1.65). Catalysed by pyridoxine 4-dehydrogenase: 117617845.
- Pyridoxal <=> Pyridoxamine. Pyridoxamine + H2O + Oxygen <=> Pyridoxal + Ammonia + Hydrogen peroxide (R01710, EC 1.4.3.5). Catalysed by pyridoxamine 5'-phosphate oxidase: 117617586.
- Pyridoxal <=> Pyridoxine. Pyridoxine + Oxygen <=> Pyridoxal + Hydrogen peroxide (R01711, EC 1.4.3.5). Catalysed by pyridoxamine 5'-phosphate oxidase: 117617586.
- (R)-S-Lactoylglutathione <=> (R)-Lactate. (R)-S-Lactoylglutathione + H2O <=> Glutathione + (R)-Lactate (R01736, EC 3.1.2.6). Catalysed by hydroxyacylglutathione hydrolase: 117612621, 117617811.
- ADP-ribose <=> alpha-D-Ribose 1-phosphate. ADP-ribose + H2O <=> alpha-D-Ribose 1-phosphate + AMP (R01885, EC 3.6.1.21). Catalysed by ADP-sugar diphosphatase: 117627226.
- D-Glucosamine <=> D-Glucosamine 6-phosphate. ATP + D-Glucosamine <=> ADP + D-Glucosamine 6-phosphate (R01961, EC 2.7.1.1). Catalysed by hexokinase: 117615931, 117621533, 117624487, 117633717.
- O-Acetyl-L-homoserine <=> L-Homocysteine. O-Acetyl-L-homoserine + Thiosulfate + Thioredoxin + H+ <=> L-Homocysteine + Sulfite + Thioredoxin disulfide + Acetate (R02026). Catalysed by cystathionine gamma-synthase: 117621388.
- Imidazole-4-acetaldehyde <=> Imidazole-4-acetate. Imidazole-4-acetaldehyde + NAD+ + H2O <=> Imidazole-4-acetate + NADH + H+ (R04065, EC 1.2.1.3). Catalysed by aldehyde dehydrogenase (NAD+): 117615857, 117621190, 117625871, 117628407, 117630060, 117633525; aldehyde dehydrogenase family 7 member A1: 117634377.
- 5alpha-Pregnane-3,20-dione <=> Progesterone. 5alpha-Pregnane-3,20-dione + NADP+ <=> Progesterone + NADPH + H+ (R02208, EC 1.3.1.22). Catalysed by 3-oxo-5-alpha-steroid 4-dehydrogenase 3 / polyprenol reductase: 117637235.
- Arachidonate <=> Phosphatidylcholine. Phosphatidylcholine + H2O <=> 1-Acyl-sn-glycero-3-phosphocholine + Arachidonate (R01317, EC 3.1.1.4). Catalysed by secretory phospholipase A2: 117613017; TAG lipase / steryl ester hydrolase / phospholipase A2 / LPA acyltransferase: 117634052.
- Nicotinamide-beta-riboside <=> Nicotinamide D-ribonucleotide. Nicotinamide D-ribonucleotide + H2O <=> Nicotinamide-beta-riboside + Orthophosphate (R02323, EC 3.1.3.5, 3.1.3.-). Catalysed by 5'/3'-nucleotidase: 117615607, 117623170, 117633858; pyrimidine and pyridine-specific 5'-nucleotidase: 117621091.
- Nicotinamide D-ribonucleotide <=> NAD+. NAD+ + H2O <=> AMP + Nicotinamide D-ribonucleotide (R00103, EC 3.6.1.22, 3.6.1.9). Catalysed by ectonucleotide pyrophosphatase/phosphodiesterase family member 1/3: 117635585; NAD+ diphosphatase: 117633587.
- Nicotinamide D-ribonucleotide <=> NAD+. ATP + Nicotinamide D-ribonucleotide <=> Diphosphate + NAD+ (R00137, EC 2.7.7.1, 2.7.7.18). Catalysed by nicotinamide mononucleotide adenylyltransferase: 117620522, 117624342.
- Deoxycytidine <=> Deoxyuridine. Deoxycytidine + H2O <=> Deoxyuridine + Ammonia (R02485, EC 3.5.4.5). Catalysed by cytidine deaminase: 117636020.
- Deoxyuridine <=> dUMP. ATP + Deoxyuridine <=> ADP + dUMP (R02099, EC 2.7.1.21). Catalysed by thymidine kinase: 117622212.
- Deoxyuridine <=> dUMP. dUMP + H2O <=> Deoxyuridine + Orthophosphate (R02102, EC 3.1.3.5, 3.1.3.89). Catalysed by 5'/3'-nucleotidase: 117615607, 117623170, 117633858; 5'-deoxynucleotidase: 117627404, 117637391.
- Cinnamaldehyde <=> Cinnamoyl-CoA. Cinnamaldehyde + CoA + NADP+ <=> Cinnamoyl-CoA + NADPH + H+ (R02506, EC 1.2.1.44). Catalysed by cinnamoyl-CoA reductase: 117620081, 117620745, 117621321, 117621323, 117622111, 117622175, 117626467.
- Cinnamoyl-CoA <=> trans-Cinnamate. ATP + trans-Cinnamate + CoA <=> AMP + Diphosphate + Cinnamoyl-CoA (R02255, EC 6.2.1.12). Catalysed by 4-coumarate--CoA ligase: 117614813, 117615362, 117618965, 117622148, 117623982, 117631284, 117633499, 117635984.
- (R)-S-Lactoylglutathione <=> Methylglyoxal. (R)-S-Lactoylglutathione <=> Glutathione + Methylglyoxal (R02530, EC 4.4.1.5). Catalysed by lactoylglutathione lyase: 117616656, 117625434, 117626428, 117632730, 117635736.
- Prostaglandin F2alpha <=> Prostaglandin E2. Prostaglandin F2alpha + NADP+ <=> Prostaglandin E2 + NADPH + H+ (R02581, EC 1.1.1.184, 1.1.1.189). Catalysed by carbonyl reductase 1: 117616218, 117629225.
- Prostaglandin E2 <=> Prostaglandin H2. Prostaglandin H2 <=> Prostaglandin E2 (R02265, EC 5.3.99.3). Catalysed by microsomal prostaglandin-E synthase 2: 117617183, 117628786.
- N-Trimethyl-2-aminoethylphosphonate <=> CMP-N-trimethyl-2-aminoethylphosphonate. CTP + N-Trimethyl-2-aminoethylphosphonate <=> Diphosphate + CMP-N-trimethyl-2-aminoethylphosphonate (R02590, EC 2.7.7.15). Catalysed by choline-phosphate cytidylyltransferase: 117622522, 117624512.
- beta-D-Fructose 2,6-bisphosphate <=> beta-D-Fructose 6-phosphate. beta-D-Fructose 2,6-bisphosphate + H2O <=> beta-D-Fructose 6-phosphate + Orthophosphate (R02731, EC 3.1.3.46). Catalysed by 6-phosphofructo-2-kinase / fructose-2,6-biphosphatase 3: 117630816.
- beta-D-Fructose 6-phosphate <=> alpha-D-Glucose 6-phosphate. alpha-D-Glucose 6-phosphate <=> beta-D-Fructose 6-phosphate (R02740, EC 5.3.1.9). Catalysed by glucose-6-phosphate isomerase: 117625876, 117638374.
- 2-Deoxy-D-ribose 5-phosphate <=> Deoxyribose. 2-Deoxy-D-ribose 5-phosphate + ADP <=> Deoxyribose + ATP (R02750, EC 2.7.1.15). Catalysed by ribokinase: 117624592.
- 3-Oxoacyl-[acyl-carrier protein] <=> (3R)-3-Hydroxyacyl-[acyl-carrier protein]. (3R)-3-Hydroxyacyl-[acyl-carrier protein] + NADP+ <=> 3-Oxoacyl-[acyl-carrier protein] + NADPH + H+ (R02767, EC 1.1.1.100). Catalysed by 3-oxoacyl-[acyl-carrier protein] reductase: 117616569, 117621487, 117626960, 117638202.
- (3R)-3-Hydroxyacyl-[acyl-carrier protein] <=> trans-2,3-Dehydroacyl-[acyl-carrier protein]. (3R)-3-Hydroxyacyl-[acyl-carrier protein] <=> trans-2,3-Dehydroacyl-[acyl-carrier protein] + H2O (R10208, EC 4.2.1.59). Catalysed by 3-hydroxyacyl-[acyl-carrier-protein] dehydratase: 117624106, 117629597.
- UDPMurNAc(oyl-L-Ala-D-gamma-Glu-L-Lys-D-Ala-D-Ala) <=> MurAc(oyl-L-Ala-D-gamma-Glu-L-Lys-D-Ala-D-Ala)-diphospho-undecaprenol. UDPMurNAc(oyl-L-Ala-D-gamma-Glu-L-Lys-D-Ala-D-Ala) + di-trans,poly-cis-Undecaprenyl phosphate <=> UMP + MurAc(oyl-L-Ala-D-gamma-Glu-L-Lys-D-Ala-D-Ala)-diphospho-undecaprenol (R05629, EC 2.7.8.13). Catalysed by phospho-N-acetylmuramoyl-pentapeptide-transferase: 117624143.
- MurAc(oyl-L-Ala-D-gamma-Glu-L-Lys-D-Ala-D-Ala)-diphospho-undecaprenol <=> Undecaprenyl-diphospho-N-acetylmuramoyl-(N-acetylglucosamine)-L-alanyl-gamma-D-glutamyl-L-lysyl-D-alanyl-D-alanine. MurAc(oyl-L-Ala-D-gamma-Glu-L-Lys-D-Ala-D-Ala)-diphospho-undecaprenol + UDP-N-acetyl-alpha-D-glucosamine <=> Undecaprenyl-diphospho-N-acetylmuramoyl-(N-acetylglucosamine)-L-alanyl-gamma-D-glutamyl-L-lysyl-D-alanyl-D-alanine + UDP (R05662, EC 2.4.1.227). Catalysed by UDP-N-acetylglucosamine--N-acetylmuramyl-(pentapeptide) pyrophosphoryl-undecaprenol N-acetylglucosamine transferase: 117627055.
- XTP <=> Xanthosine 5'-phosphate. XTP + H2O <=> Xanthosine 5'-phosphate + Diphosphate (R02720, EC 3.6.1.66). Catalysed by XTP/dITP diphosphohydrolase: 117615008, 117616212.
- Tropine <=> Tropinone. Tropine + NADP+ <=> Tropinone + NADPH + H+ (R02832, EC 1.1.1.206). Catalysed by tropinone reductase I: 117619224, 117630016, 117630017, 117630018, 117630020, 117630673, 117630674.
- Pantetheine <=> Pantetheine 4'-phosphate. ATP + Pantetheine <=> ADP + Pantetheine 4'-phosphate (R02971, EC 2.7.1.33). Catalysed by type II pantothenate kinase: 117616180.
- Leukotriene B4 <=> Leukotriene A4. Leukotriene A4 + H2O <=> Leukotriene B4 (R03057, EC 3.3.2.6). Catalysed by leukotriene-A4 hydrolase: 117619455.
- 3-Mercaptolactate <=> Mercaptopyruvate. 3-Mercaptolactate + NAD+ <=> Mercaptopyruvate + NADH + H+ (R03104, EC 1.1.1.27). Catalysed by L-lactate dehydrogenase: 117616001, 117629346.
- Kaempferol <=> Dihydrokaempferol. Dihydrokaempferol + 2-Oxoglutarate + Oxygen <=> Kaempferol + Succinate + CO2 + H2O (R03126, EC 1.14.20.6). Catalysed by flavonol synthase: 117613713, 117613942, 117628886, 117628896.
- O-Acetyl-L-homoserine <=> L-Cystathionine. O-Acetyl-L-homoserine + L-Cysteine <=> L-Cystathionine + Acetate (R03217, EC 2.5.1.48). Catalysed by cystathionine gamma-synthase: 117621388.
- 4-Trimethylammoniobutanal <=> 4-Trimethylammoniobutanoate. 4-Trimethylammoniobutanal + NAD+ + H2O <=> 4-Trimethylammoniobutanoate + NADH + H+ (R03283, EC 1.2.1.3). Catalysed by aldehyde dehydrogenase (NAD+): 117615857, 117621190, 117625871, 117628407, 117630060, 117633525; aldehyde dehydrogenase family 7 member A1: 117634377.
- 1D-myo-Inositol 3,4,5,6-tetrakisphosphate <=> 1D-myo-Inositol 1,3,4,5,6-pentakisphosphate. ATP + 1D-myo-Inositol 3,4,5,6-tetrakisphosphate <=> ADP + 1D-myo-Inositol 1,3,4,5,6-pentakisphosphate (R03479, EC 2.7.1.134). Catalysed by inositol-1,3,4-trisphosphate 5/6-kinase / inositol-tetrakisphosphate 1-kinase: 117614794, 117619036, 117628820, 117638703.
- 2-Hydroxyglutarate <=> 2-Oxoglutarate. 2-Hydroxyglutarate + FAD <=> 2-Oxoglutarate + FADH2 (R03534, EC 1.1.99.2). Catalysed by 2-hydroxyglutarate dehydrogenase: 117635016.
- 3'-AMP <=> Adenosine. 3'-AMP + H2O <=> Adenosine + Orthophosphate (R01562, EC 3.1.3.6). Catalysed by 5'/3'-nucleotidase: 117615607, 117623170, 117633858.
- 3'-UMP <=> Uridine. 3'-UMP + H2O <=> Uridine + Orthophosphate (R01877, EC 3.1.3.6). Catalysed by 5'/3'-nucleotidase: 117615607, 117623170, 117633858.
- Cyanate <=> Carbamate. Cyanate + H+ + HCO3- <=> CO2 + Carbamate (R03546, EC 4.2.1.104). Catalysed by cyanate lyase: 117620968.
- Carbamate <=> Carbamoyl phosphate. ATP + Carbamate <=> ADP + Carbamoyl phosphate (R01395, EC 6.3.5.5). Catalysed by carbamoyl-phosphate synthase large subunit: 117630732; carbamoyl-phosphate synthase small subunit: 117632330, 117633213.
- L-Selenocysteine <=> L-Alanine + Hydrogen selenide. L-Selenocysteine + Reduced acceptor <=> Hydrogen selenide + L-Alanine + Acceptor (R03599, EC 4.4.1.16). Catalysed by cysteine desulfurase / selenocysteine lyase: 117616333.
- (9Z,11E)-(13S)-13-Hydroperoxyoctadeca-9,11-dienoic acid <=> Linoleate. Linoleate + Oxygen <=> (9Z,11E)-(13S)-13-Hydroperoxyoctadeca-9,11-dienoic acid (R03626, EC 1.13.11.12). Catalysed by lipoxygenase: 117617277, 117618943, 117621049, 117623958, 117623975, 117631060, 117636506.
- Linoleate <=> Phosphatidylcholine. Phosphatidylcholine + H2O <=> 1-Acyl-sn-glycero-3-phosphocholine + Linoleate (R07064, EC 3.1.1.4). Catalysed by secretory phospholipase A2: 117613017; TAG lipase / steryl ester hydrolase / phospholipase A2 / LPA acyltransferase: 117634052.
- Glutaminyl-tRNA <=> L-Glutamine. ATP + L-Glutamine + tRNA(Gln) <=> AMP + Diphosphate + Glutaminyl-tRNA (R03652, EC 6.1.1.18). Catalysed by glutaminyl-tRNA synthetase: 117613952.
- Aminoacetone <=> Methylglyoxal. Aminoacetone + H2O + Oxygen <=> Methylglyoxal + Ammonia + Hydrogen peroxide (R02529, EC 1.4.3.21). Catalysed by primary-amine oxidase: 117614433, 117615478, 117627009, 117628093, 117635972, 117635983.
- Phylloquinone <=> Phylloquinol. Phylloquinone + NADH + H+ <=> Phylloquinol + NAD+ (R03816, EC 1.6.5.2). Catalysed by NAD(P)H dehydrogenase (quinone): 117624737, 117626176, 117629704, 117635897, 117637275.
- Tryparedoxin <=> Tryparedoxin disulfide. 2'-Deoxyribonucleoside diphosphate + Tryparedoxin disulfide + H2O <=> Ribonucleoside diphosphate + Tryparedoxin (R08363, EC 1.17.4.1). Catalysed by ribonucleoside-diphosphate reductase subunit M1: 117631781; ribonucleoside-diphosphate reductase subunit M2: 117622736, 117638346.
- Protein lysine <=> Protein N6-methyl-L-lysine. Protein lysine + S-Adenosyl-L-methionine <=> Protein N6-methyl-L-lysine + S-Adenosyl-L-homocysteine (R03875, EC 2.1.1.354, 2.1.1.355, 2.1.1.356, 2.1.1.357, 2.1.1.368, 2.1.1.369, 2.1.1.60). Catalysed by [histone H3]-lysine9 N-trimethyltransferase EHMT: 117628538, 117636714; [histone H3]-lysine4/36 N-trimethyltransferase SMYD: 117626147; [histone H3]-lysine27 N-trimethyltransferase EZH2: 117637147; [histone H3]-lysine36 N-dimethyltransferase SETMAR: 117636147; calmodulin-lysine N-methyltransferase: 117633916; [histone H3]-lysine4 N-trimethyltransferase ATXR3: 117620677; [histone H3]-lysine9 N-dimethyltransferase: 117619283, 117634255, 117635814; [histone H3]-lysine27 N-methyltransferase: 117618836.
- Protein N6-methyl-L-lysine <=> Protein N6,N6-dimethyl-L-lysine. S-Adenosyl-L-methionine + Protein N6-methyl-L-lysine <=> S-Adenosyl-L-homocysteine + Protein N6,N6-dimethyl-L-lysine (R04866, EC 2.1.1.354, 2.1.1.355, 2.1.1.356, 2.1.1.357, 2.1.1.368, 2.1.1.60). Catalysed by [histone H3]-lysine9 N-trimethyltransferase EHMT: 117628538, 117636714; [histone H3]-lysine4/36 N-trimethyltransferase SMYD: 117626147; [histone H3]-lysine27 N-trimethyltransferase EZH2: 117637147; [histone H3]-lysine36 N-dimethyltransferase SETMAR: 117636147; calmodulin-lysine N-methyltransferase: 117633916; [histone H3]-lysine4 N-trimethyltransferase ATXR3: 117620677; [histone H3]-lysine9 N-dimethyltransferase: 117619283, 117634255, 117635814.
- Protein N6,N6-dimethyl-L-lysine <=> Protein N6,N6,N6-trimethyl-L-lysine. S-Adenosyl-L-methionine + Protein N6,N6-dimethyl-L-lysine <=> S-Adenosyl-L-homocysteine + Protein N6,N6,N6-trimethyl-L-lysine (R04867, EC 2.1.1.354, 2.1.1.355, 2.1.1.356, 2.1.1.60). Catalysed by [histone H3]-lysine9 N-trimethyltransferase EHMT: 117628538, 117636714; [histone H3]-lysine4/36 N-trimethyltransferase SMYD: 117626147; [histone H3]-lysine27 N-trimethyltransferase EZH2: 117637147; calmodulin-lysine N-methyltransferase: 117633916; [histone H3]-lysine4 N-trimethyltransferase ATXR3: 117620677.
- Glutaminyl-tRNA <=> L-Glutamyl-tRNA(Gln). Glutaminyl-tRNA + L-Glutamate + Orthophosphate + ADP <=> L-Glutamyl-tRNA(Gln) + L-Glutamine + ATP + H2O (R03905, EC 6.3.5.7). Catalysed by aspartyl-tRNA(Asn)/glutamyl-tRNA(Gln) amidotransferase subunit A: 117613490, 117623412, 117623455; aspartyl-tRNA(Asn)/glutamyl-tRNA(Gln) amidotransferase subunit B: 117615694; aspartyl-tRNA(Asn)/glutamyl-tRNA(Gln) amidotransferase subunit C: 117618839.
- 3'-CMP <=> Cytidine. 3'-CMP + H2O <=> Cytidine + Orthophosphate (R02370, EC 3.1.3.6). Catalysed by 5'/3'-nucleotidase: 117615607, 117623170, 117633858.
- 3-Hydroxyisovaleryl-CoA <=> 3-Methylcrotonyl-CoA. 3-Hydroxyisovaleryl-CoA <=> 3-Methylcrotonyl-CoA + H2O (R04137, EC 4.2.1.17). Catalysed by enoyl-CoA hydratase: 117616290.
- Globoside <=> alpha-D-Galactosyl-(1->4)-beta-D-galactosyl-(1->4)-beta-D-glucosyl-(1<->1)-ceramide. alpha-D-Galactosyl-(1->4)-beta-D-galactosyl-(1->4)-beta-D-glucosyl-(1<->1)-ceramide + N-Acetyl-D-galactosamine <=> Globoside + H2O (R04184, EC 3.2.1.52). Catalysed by hexosaminidase: 117619323, 117619481.
- alpha-D-Galactosyl-(1->4)-beta-D-galactosyl-(1->4)-beta-D-glucosyl-(1<->1)-ceramide <=> Lactosylceramide. alpha-D-Galactosyl-(1->4)-beta-D-galactosyl-(1->4)-beta-D-glucosyl-(1<->1)-ceramide + H2O <=> D-Galactose + Lactosylceramide (R03618, EC 3.2.1.22). Catalysed by alpha-galactosidase: 117617424, 117624656, 117635349.
- (2S,3S)-3-Hydroxy-2-methylbutanoyl-CoA <=> 2-Methylbut-2-enoyl-CoA. (2S,3S)-3-Hydroxy-2-methylbutanoyl-CoA <=> 2-Methylbut-2-enoyl-CoA + H2O (R04204, EC 4.2.1.17). Catalysed by enoyl-CoA hydratase: 117616290.
- 2-Methylbut-2-enoyl-CoA <=> (S)-2-Methylbutanoyl-CoA. (S)-2-Methylbutanoyl-CoA + Acceptor <=> 2-Methylbut-2-enoyl-CoA + Reduced acceptor (R03172, EC 1.3.8.7). Catalysed by acyl-CoA dehydrogenase: 117616725, 117616771.
- 2-Aminoethylphosphonate <=> CMP-2-aminoethylphosphonate. CTP + 2-Aminoethylphosphonate <=> Diphosphate + CMP-2-aminoethylphosphonate (R04247, EC 2.7.7.14). Catalysed by ethanolamine-phosphate cytidylyltransferase: 117630085, 117637516.
- CMP-2-aminoethylphosphonate <=> Diacylglyceryl-2-aminoethylphosphonate. CMP-2-aminoethylphosphonate + 1,2-Diacyl-sn-glycerol <=> CMP + Diacylglyceryl-2-aminoethylphosphonate (R04920, EC 2.7.8.1). Catalysed by ethanolaminephosphotransferase: 117633932, 117637168.
- O-1-Alk-1-enyl-2-acyl-sn-glycero-3-phosphoethanolamine <=> 1-Alkenyl-2-acylglycerol. O-1-Alk-1-enyl-2-acyl-sn-glycero-3-phosphoethanolamine + H2O <=> 1-Alkenyl-2-acylglycerol + Ethanolamine phosphate (R07381, EC 3.1.4.3). Catalysed by phospholipase C: 117619423, 117620383, 117626593, 117628543, 117629562.
- O-1-Alk-1-enyl-2-acyl-sn-glycero-3-phosphoethanolamine <=> 1-Alkenyl-2-acylglycerol. O-1-Alk-1-enyl-2-acyl-sn-glycero-3-phosphoethanolamine + CMP <=> 1-Alkenyl-2-acylglycerol + CDP-ethanolamine (R07384, EC 2.7.8.1). Catalysed by ethanolaminephosphotransferase: 117633932, 117637168.
- O-1-Alk-1-enyl-2-acyl-sn-glycero-3-phosphoethanolamine <=> 2-Acyl-1-(1-alkenyl)-sn-glycero-3-phosphate. O-1-Alk-1-enyl-2-acyl-sn-glycero-3-phosphoethanolamine + H2O <=> 2-Acyl-1-(1-alkenyl)-sn-glycero-3-phosphate + Ethanolamine (R07385, EC 3.1.4.4). Catalysed by phospholipase D1/2: 117612824, 117614102, 117617080, 117620609, 117622275, 117626209, 117631269, 117631301, 117634447, 117634662, 117634834; phospholipase D3/4: 117622075.
- Phosphatidylinositol-3,4,5-trisphosphate <=> 1-Phosphatidyl-D-myo-inositol 4,5-bisphosphate. Phosphatidylinositol-3,4,5-trisphosphate + H2O <=> 1-Phosphatidyl-D-myo-inositol 4,5-bisphosphate + Orthophosphate (R04513, EC 3.1.3.67). Catalysed by phosphatidylinositol-3,4,5-trisphosphate 3-phosphatase and dual-specificity protein phosphatase PTEN: 117623200, 117629801, 117636348.
- D-Galactosyl-N-acetyl-D-galactosaminyl-(N-acetylneuraminyl)-D-galactosyl-D-glucosylceramide <=> N-Acetyl-D-galactosaminyl-(N-acetylneuraminyl)-D-galactosyl-D-glucosylceramide. D-Galactosyl-N-acetyl-D-galactosaminyl-(N-acetylneuraminyl)-D-galactosyl-D-glucosylceramide + H2O <=> N-Acetyl-D-galactosaminyl-(N-acetylneuraminyl)-D-galactosyl-D-glucosylceramide + D-Galactose (R04633, EC 3.2.1.23). Catalysed by beta-galactosidase: 117621524.
- N-Acetyl-D-galactosaminyl-(N-acetylneuraminyl)-D-galactosyl-D-glucosylceramide <=> GM3. N-Acetyl-D-galactosaminyl-(N-acetylneuraminyl)-D-galactosyl-D-glucosylceramide + H2O <=> GM3 + N-Acetyl-D-galactosamine (R04586, EC 3.2.1.52). Catalysed by hexosaminidase: 117619323, 117619481.

This pathway is Metabolic pathways - Prunus dulcis (almond).
KEGG pathway pdul01100
